Tyrosine metabolism in Acinetobacter baumannii NIPH 527
Subsystem of AGORA2 Acinetobacter baumannii NIPH 527, a genome-scale metabolic model of Acinetobacter baumannii NIPH 527, version 2.01. It holds 9 reactions and 15 genes.

1. 5 carboxymethyl 2 hydroxymuconate delta isomerase (5CM2HMUDI), EC 5.3.3.10
   5-Carboxymethyl-2-hydroxymuconate ⇌ 5-Carboxy-2-oxohept-3-enedioate  (cytosol)
   Genes: F921_RS13425

2. Arogenate dehydrogenase (NAD+) (L_AROND), EC 1.3.1.43
   L-Arogenate + Nicotinamide adenine dinucleotide ⇌ Carbon dioxide + Nicotinamide adenine dinucleotide - reduced + L-tyrosine  (cytosol)
   Genes: 1217635.3.1276_23_6.peg

3. Tyrosine Transaminase (TYRTA), EC 2.6.1.1, 2.6.1.5, 2.6.1.57, 2.6.1.9
   2-Oxoglutarate + L-tyrosine ⇌ 3-(4-hydroxyphenyl)pyruvate + L-glutamate  (cytosol)
   Genes: 1217635.3.109_21.peg or 1217635.3.1256_21.peg or 1217635.3.1603_21.peg or 1217635.3.2209_21.peg or 1217635.3.2224_21.peg or 1217635.3.3076_20.peg or 1217635.3.3498_21.peg or 1217635.3.3626_16.peg or 1217635.3.43_21.peg or 1217635.3.962_21.peg

4. 4-Hydroxyphenylpyruvate:Oxygen Oxidoreductase (34HPPOR), EC 1.13.11.27
   3-(4-hydroxyphenyl)pyruvate + O2 → Carbon dioxide + homogentisate  (cytosol)
   Genes: F921_RS04950

5. indolepyruvate ferredoxin oxidoreductase (hydroxyphenylpyvurate) (IOR3), EC 1.2.7.8
   3-(4-hydroxyphenyl)pyruvate + Coenzyme A + Oxidized ferredoxin + proton ⇌ Carbon dioxide + Reduced ferredoxin + 4-Hydroxyphenylacetyl-CoA  (cytosol)

6. phenylacetate-CoA ligase (hydroxyphenylacetate) (PACCOAL2r), EC 6.2.1.-
   4-hydroxyphenylacetate + ATP + Coenzyme A ⇌ AMP + 4-Hydroxyphenylacetyl-CoA + Diphosphate  (cytosol)

7. prephenate dehydrogenase (PPND), EC 1.3.1.12
   Nicotinamide adenine dinucleotide + Prephenate → 3-(4-hydroxyphenyl)pyruvate + Carbon dioxide + Nicotinamide adenine dinucleotide - reduced  (cytosol)
   Genes: 1217635.3.1276_23_6.peg

8. PrephenateNADP+ oxidoreductase(decarboxylating) (PPND2), EC 1.3.1.13
   Nicotinamide adenine dinucleotide phosphate + Prephenate → 3-(4-hydroxyphenyl)pyruvate + Carbon dioxide + Nicotinamide adenine dinucleotide phosphate - reduced  (cytosol)
   Genes: F921_RS12210

9. Tyramine:Oxygen Oxidoreductase (Deaminating) (Flavin-Containing) (Cytosol) (TYROXDAc), EC 1.4.3.21, 1.4.3.4, 1.4.9.2, 1.4.99.4
   Water + O2 + Tyramine → (4-hydroxyphenyl)acetaldehyde + Hydrogen peroxide + Ammonium  (cytosol)
   Genes: F921_RS14560